# De Novo Triacylglycerol Biosynthesis TG(24:0/18:1(11Z)/22:5(4Z,7Z,10Z,13Z,16Z)) (SMP0020275, PW021150)

Organism: Homo sapiens
Category: Metabolic

## Summary
A triglyceride (TG, triacylglycerol, TAG, or triacylglyceride) is an ester derived from glycerol and three fatty acids. Triglycerides are the main constituents of body fat in humans and other animals, as well as vegetable fat. They are also present in the blood to enable the bidirectional transference of adipose fat and blood glucose from the liver, and are a major component of human skin oils. (Wikipedia) De novo biosynthesis of triglycerides is also known as the phosphatidic acid pathway, and it is mainly associated with the liver and adipose tissue. All membrane-localized enzymes are coloured dark green in the image. First, dihydroxyacetone phosphate (or glycerone phosphate) from glycolysis is used by the cytosolic enzyme glycerol-3-phosphate dehydrogenase [NAD(+)] to synthesize sn-glycerol 3-phosphate. Second, the mitochondrial outer membrane enzyme glycerol-3-phosphate acyltransferase esterifies an acyl-group to the sn-1 position of sn-glycerol 3-phosphate to form 1-acyl-sn-glycerol 3-phosphate (lysophosphatidic acid or LPA). The next three steps are localized to the endoplasmic reticulum membrane. The enzyme 1-acyl-sn-glycerol-3-phosphate acyltransferase converts LPA into phosphatidic acid (1,2-diacyl-sn-glycerol 3-phosphate) by esterifying an acyl-group to the sn-2 position of the glycerol backbone. Next, magnesium-dependent phosphatidate phosphatase catalyzes the conversion of phosphatidic acid into diacylglycerol. Last, the enzyme diacylglycerol O-acyltransferase synthesizes triacylglycerol from diacylglycerol and a fatty acyl-CoA.

## Proteins
Glycerol-3-phosphate acyltransferase 1, mitochondrial (GPAM, Q9HCL2); Glycerol-3-phosphate dehydrogenase [NAD(+)], cytoplasmic (GPD1, P21695); 1-acyl-sn-glycerol-3-phosphate acyltransferase alpha (AGPAT1, Q99943); Diacylglycerol O-acyltransferase 1 (DGAT1, O75907); Phosphatidate phosphatase LPIN1 (LPIN1, Q14693)

## Metabolites
Coenzyme A; DG(24:0/18:1(11Z)/0:0); Dihydroxyacetone phosphate; Glycerol 3-phosphate; Hydrogen Ion; LPA(24:0/0:0); NAD; NADH; Osbondoyl-CoA; PA(24:0/18:1(11Z)); Phosphate; TG(24:0/18:1(11Z)/22:5(4Z,7Z,10Z,13Z,16Z)); Tetracosanoyl-CoA; Water; cis-Vaccenoyl-CoA

## Reactions and transport
1. NADH + Dihydroxyacetone phosphate + Hydrogen Ion => NAD + Glycerol 3-phosphate; enzyme: Glycerol-3-phosphate dehydrogenase [NAD(+)], cytoplasmic (GPD1)
2. Tetracosanoyl-CoA + Glycerol 3-phosphate => Coenzyme A + LPA(24:0/0:0); enzyme: Glycerol-3-phosphate acyltransferase 1, mitochondrial (GPAM)
3. LPA(24:0/0:0) + cis-Vaccenoyl-CoA => Coenzyme A + PA(24:0/18:1(11Z)); enzyme: 1-acyl-sn-glycerol-3-phosphate acyltransferase alpha (AGPAT1)
4. PA(24:0/18:1(11Z)) + Water => DG(24:0/18:1(11Z)/0:0) + Phosphate; enzyme: Phosphatidate phosphatase LPIN1 (LPIN1)
5. Osbondoyl-CoA + DG(24:0/18:1(11Z)/0:0) => TG(24:0/18:1(11Z)/22:5(4Z,7Z,10Z,13Z,16Z)) + Coenzyme A; enzyme: Diacylglycerol O-acyltransferase 1 (DGAT1)

## Linked pathways
Glycolysis via Dihydroxyacetone phosphate

## References
PMID 18238778, PMID 21873652, PMID 16214399, PMID 8944226, PMID 24549054, PMID 7772607, PMID 14702039, PMID 17974005